Fatty acid elongation in an organism that the file does not name
Subsystem of Published model iYO844, a genome-scale metabolic model of an organism that the file does not name. It holds 1 reaction and 8 genes.
The model file names no subsystems; reactions are grouped by the subsystem or pathway that their identifiers have in BiGG, VMH, KEGG or MetaCyc, so a group may be only a fragment of its pathway.

- accoa + 20 h + 7 malcoa + 14 nadph => 7 co2 + 8 coa + 6 h2o + hdca + 14 nadp in the cytoplasm. b-ketoacyl synthetase (palmitate, n-C16:0) (EC 2.3.1.41, 2.3.1.85), encoded by BG12496 or BG13128 or BG11535 or BG12221 or BG13048 or BG11836 or BG13152 or BG13128 or BG11535 or BG11225 or BG11836.